Path2Models BMID000000142000: Cyanoamino acid metabolism
Organism: Lactobacillus ruminis (strain ATCC 27782 / RF3)
5 reactions and 6 genes.
The model assigns no subsystems; reactions are grouped by the KEGG pathway of their KEGG reaction, so a group may be only a fragment of its pathway. Arrows are two-way because the pipeline did not curate directions.

- (6R)-5,10-methylenetetrahydrofolate + H2O + glycine ⇌ L-serine + (6S)-5,6,7,8-tetrahydrofolate in the intracellular. 5,10-Methylenetetrahydrofolate:glycine hydroxymethyltransferase (EC 2.1.2.1), no gene assigned. KEGG R00945.
- H2O + linamarin ⇌ beta-D-glucose + 2-hydroxy-2-methylpropanenitrile in the intracellular. RXN-5341.c (EC 3.2.1.21), encoded by MetaCyc_GJVX_231_MONOMER. KEGG R10040.
- beta-D-glucose + (2R)-2-hydroxy-2-methylbutanenitrile ⇌ lotaustralin + H2O in the intracellular. RXN-9674.c (EC 3.2.1.21), encoded by MetaCyc_GJVX_231_MONOMER. KEGG R10039.
- NH4(+) + L-aspartate(1-) ⇌ L-asparagine zwitterion + H2O in the intracellular. L-Asparagine amidohydrolase (EC 3.5.1.1, 3.5.1.38, 3.5.5.4), encoded by LRC_RS01985 [LRC_03740] or asnB [LRC_13040] or asnB [LRC_14570] or MetaCyc_GJVX_396_MONOMER. KEGG R00485.
- H(+) + diphosphate(3-) + AMP + L-asparagine zwitterion ⇌ NH4(+) + ATP + L-aspartate(1-) in the intracellular. L-aspartate:ammonia ligase (AMP-forming) (EC 6.3.1.1, 6.3.5.4), encoded by LRC_RS01985 [LRC_03740] or asnB [LRC_13040] or asnB [LRC_14570] or MetaCyc_GJVX_1355_MONOMER or MetaCyc_GJVX_1532_MONOMER. KEGG R00483.

Genes: LRC_RS01985, asnB, MetaCyc_GJVX_396_MONOMER, MetaCyc_GJVX_1355_MONOMER, MetaCyc_GJVX_1532_MONOMER, MetaCyc_GJVX_231_MONOMER